One subsystem of HepG2 (SysBioChalmers/EnzymeConstrained_humanModels), a genome-scale metabolic model of an organism or community that the file does not name: 17 reactions and 15 genes.

1. HMR_1573, EC 2.3.3.10
   acetoacetyl-CoA + acetyl-CoA + H2O -> CoA + HMG-CoA  (mitochondria)
   Genes: HMGCS1 or HMGCS2

2. HMR_6901, EC 2.5.1.91
   farnesyl-PP + 7 isopentenyl-pPP -> all-trans-decaprenyl-diphosphate + 7 PPi  (cytosol)
   Genes: PDSS1 or PDSS2

3. HMR_6903, EC 2.5.1.39
   4-hydroxybenzoate + all-trans-decaprenyl-diphosphate -> 3-decaprenyl-4-hydroxybenzoate + PPi  (mitochondria)
   Genes: COQ2

4. HMR_6904, EC 1.14.13.-
   3-decaprenyl-4-hydroxybenzoate + H+ + NADPH + O2 -> 3,4-dihydroxy-5-all-trans-decaprenylbenzoate + H2O + NADP+  (mitochondria)
   Genes: COQ6

5. HMR_6905, EC 2.1.1.114
   3,4-dihydroxy-5-all-trans-decaprenylbenzoate + SAM -> 3-methoxy-4-hydroxy-5-all-trans-decaprenylbenzoate + SAH  (mitochondria)
   Genes: COQ3

6. HMR_6906, EC 4.1.1.-
   3-methoxy-4-hydroxy-5-all-trans-decaprenylbenzoate -> 2-methoxy-6-(all-trans-decaprenyl)phenol + CO2  (mitochondria)

7. HMR 6907, EC 1.14.13.-
   2-methoxy-6-(all-trans-decaprenyl)phenol + 3 H+ + NADPH + O2 -> 2-methoxy-6-all trans-decaprenyl-2-methoxy-1,4-benzoquinol + H2O + NADP+  (mitochondria)
   Genes: COQ6

8. 2-Methoxy-6-Polyprenyl-1, 4-Benzoquinol Methylase, EC 2.1.1.201
   2-methoxy-6-all trans-decaprenyl-2-methoxy-1,4-benzoquinol + SAM -> 6-methoxy-3-methyl-2-all-trans-decaprenyl-1,4-benzoquinol + SAH  (mitochondria)
   Genes: COQ5

9. HMR 6909, EC 1.14.-.-
   6-methoxy-3-methyl-2-all-trans-decaprenyl-1,4-benzoquinol + H+ + NADPH + O2 -> 3-demethylubiquinol-10 + H2O + NADP+  (mitochondria)
   Genes: COQ7

10. 3-Demethylubiquinol 3-O-Methyltransferase, EC 2.1.1.64
   3-demethylubiquinol-10 + SAM -> 2 H+ + SAH + ubiquinol  (mitochondria)
   Genes: COQ3

11. HMR_9722, EC 1.6.5.2
   H+ + NADH + phylloquinone -> NAD+ + phylloquinol  (cytosol)
   Genes: NQO1

12. HMR_7165
   cysteine -> [protein]-L-cysteine + H2O  (cytosol)

13. HMR_7166, EC 2.5.1.58
   [protein]-L-cysteine + farnesyl-PP -> PPi + S-farnesyl-protein  (cytosol)
   Genes: CHURC1-FNTB or FNTA or FNTB

14. HMR_7167, EC 3.4.22.-
   H2O + S-farnesyl-protein -> [protein C terminal]-S-farnesyl-L-cysteine  (cytosol)

15. HMR_7168, EC 2.1.1.100
   [protein C terminal]-S-farnesyl-L-cysteine + SAM -> [protein C terminal]-S-farnesyl-L-cysteine-methyl ester + SAH  (cytosol)
   Genes: ICMT

16. HMR_7169
   [protein C terminal]-S-farnesyl-L-cysteine-methyl ester + H2O -> farnesylcysteine  (cytosol)

17. HMR_7170, EC 1.8.3.5, 1.8.3.6
   farnesylcysteine + H2O + O2 -> 2-trans,6-trans-farnesal + cysteine + H2O2  (cytosol)
   Genes: PCYOX1

Subsystem: Terpenoid backbone biosynthesis